(5Z)-dodec-5-enoate biosynthesis I in an organism or community that the file does not name
Subsystem of BPE_RA8 (Devlin-Moyer/macaw), a genome-scale metabolic model of an organism or community that the file does not name. It holds 4 reactions and 10 genes.

1. (R)-3-hydroxydecanoyl-[acp] dehydratase;(3R)-3-hydroxydecanoyl-[acp] dehydratase;(3R)-3-hydroxydecanoyl-[acyl-carrier protein] dehydratase;3-hydroxydecanoyl-[acyl-carrier-protein] dehydratase;(R)3-hydroxydecenoyl-[acp]-[acyl-carrier protein]hydro-lyase (trans-Delta2-decenoyl-[acyl-carrier-protein]-forming);3-hydroxydecanoyl-[acp] dehydrase (RXN-9655), EC 2.3.1.86, 2.3.1.85, 4.2.1.59
   (R)-3-Hydroxydecanoyl-[acyl-carrier protein] -> O-(S-2E-decenoylpantetheine-4'-phosphoryl)-L-serine residue + H2O  (system)
   Genes: BP1430

2. 3-oxo-cis-Delta5-dodecenoyl-[acp] reductase (RXN0-2142), EC 1.1.1.100
   NADPH + H+ + O-[S-3-oxo-(5Z-dodecenoylpantetheine)-4'-phosphoryl]-L-serine residue -> NADP+ + O-[S-(3R)-hydroxy-(5Z)-dodecenoylpantetheine-4'-phosphoryl]-L-serine residue  (system)
   Genes: BP0813 or BP1128 or BP1132 or BP1222 or BP1668 or BP1785 or BP2441

3. 3-hydroxy cis Delta5-dodecenoyl-[acp] dehydratase (RXN0-2144), EC 4.2.1.59
   O-[S-(3R)-hydroxy-(5Z)-dodecenoylpantetheine-4'-phosphoryl]-L-serine residue -> O-[S-(2E,5Z-dodecadienoylpantetheine)-4'-phosphoryl]-L-serine residue + H2O  (system)
   Genes: BP1430

4. cis-Delta5-dodecenoyl-[acp]:NAD+ oxidoreductase (RXN0-2145), EC 1.3.1.9
   NADH + H+ + O-[S-(2E,5Z-dodecadienoylpantetheine)-4'-phosphoryl]-L-serine residue -> Cis-Delta5-dodecenoyl-ACPs + NAD+  (system)
   Genes: BP1002 or BP3215